A KEGG organism pathway
Organism: Coccomyxa subellipsoidea (Eukaryotes > Plants > Green algae > Trebouxiophyceae) (part 2 of 2)
Projected from a reference pathway through KEGG orthologs, so not all of it need apply to this organism.

Reaction sequence 15
8. Sirohydrochlorin => Siroheme. Siroheme + 2 H+ <=> Fe2+ + Sirohydrochlorin (R02864, EC 4.99.1.4). Catalysed by sirohydrochlorin ferrochelatase: COCSUDRAFT_20050.

Reaction sequence 16 (genes listed for only part of it)
1. D-Glucose 1-phosphate => UDP-glucose. UTP + D-Glucose 1-phosphate <=> Diphosphate + UDP-glucose (R00289, EC 2.7.7.9). Catalysed by UTP--glucose-1-phosphate uridylyltransferase: COCSUDRAFT_53837.
2. UDP-glucose => UDP-glucuronate. UDP-glucose + H2O + 2 NAD+ <=> UDP-glucuronate + 2 NADH + 2 H+ (R00286, EC 1.1.1.22). Catalysed by UDPglucose 6-dehydrogenase: COCSUDRAFT_23305, COCSUDRAFT_24270.
3. UDP-glucuronate => beta-D-Glucuronoside. UDP-glucuronate + ROH <=> UDP + beta-D-Glucuronoside (R01383, EC 2.4.1.17). Catalysed by glucuronosyltransferase: COCSUDRAFT_46052, COCSUDRAFT_46961, COCSUDRAFT_62318, COCSUDRAFT_65542, COCSUDRAFT_66757.
4. beta-D-Glucuronoside => D-Glucuronate. Reaction R01478. No gene is listed for this step.
5. D-Glucuronate => L-Gulonate. L-Gulonate + NADP+ <=> D-Glucuronate + NADPH + H+ (R01481, EC 1.1.1.2). Catalysed by alcohol dehydrogenase (NADP+): COCSUDRAFT_48592, COCSUDRAFT_56609, COCSUDRAFT_56610.
6. L-Gulonate => L-Gulono-1,4-lactone. L-Gulono-1,4-lactone + H2O <=> L-Gulonate (R02933, EC 3.1.1.17). Catalysed by gluconolactonase: COCSUDRAFT_39799.
7. L-Gulono-1,4-lactone => Ascorbate. Reaction R03184 then R00647 or R10053. No gene is listed for this step.

Reaction sequence 17 (genes listed for only part of it)
1. GTP => Formamidopyrimidine nucleoside triphosphate. GTP + H2O <=> Formamidopyrimidine nucleoside triphosphate (R00428, EC 3.5.4.16). Catalysed by GTP cyclohydrolase IA: COCSUDRAFT_18992.
2. Formamidopyrimidine nucleoside triphosphate => 2,5-Diaminopyrimidine nucleoside triphosphate. Formamidopyrimidine nucleoside triphosphate + H2O <=> 2,5-Diaminopyrimidine nucleoside triphosphate + Formate (R05046, EC 3.5.4.16). Catalysed by GTP cyclohydrolase IA: COCSUDRAFT_18992.
3. 2,5-Diaminopyrimidine nucleoside triphosphate <=> 2,5-Diamino-6-(5'-triphosphoryl-3',4'-trihydroxy-2'-oxopentyl)-amino-4-oxopyrimidine (R05048, EC 3.5.4.16). Catalysed by GTP cyclohydrolase IA: COCSUDRAFT_18992.
4. 2,5-Diamino-6-(5'-triphosphoryl-3',4'-trihydroxy-2'-oxopentyl)-amino-4-oxopyrimidine => 7,8-Dihydroneopterin 3'-triphosphate. 7,8-Dihydroneopterin 3'-triphosphate + H2O <=> 2,5-Diamino-6-(5'-triphosphoryl-3',4'-trihydroxy-2'-oxopentyl)-amino-4-oxopyrimidine (R04639, EC 3.5.4.16). Catalysed by GTP cyclohydrolase IA: COCSUDRAFT_18992.
5. 7,8-Dihydroneopterin 3'-triphosphate => 6-(Hydroxymethyl)-7,8-dihydropterin. Reaction R11719. No gene is listed for this step.
6. 6-(Hydroxymethyl)-7,8-dihydropterin => 6-Hydroxymethyl-7,8-dihydropterin diphosphate. ATP + 6-(Hydroxymethyl)-7,8-dihydropterin <=> AMP + 6-Hydroxymethyl-7,8-dihydropterin diphosphate (R03503, EC 2.7.6.3). Catalysed by 2-amino-4-hydroxy-6-hydroxymethyldihydropteridine diphosphokinase / dihydropteroate synthase: COCSUDRAFT_14477.
7. 6-Hydroxymethyl-7,8-dihydropterin diphosphate => Dihydropteroate. 6-Hydroxymethyl-7,8-dihydropterin diphosphate + 4-Aminobenzoate <=> Diphosphate + Dihydropteroate (R03067, EC 2.5.1.15). Catalysed by 2-amino-4-hydroxy-6-hydroxymethyldihydropteridine diphosphokinase / dihydropteroate synthase: COCSUDRAFT_14477.
Alternative to steps 6-7: 6-(Hydroxymethyl)-7,8-dihydropterin => Dihydropteroate. 6-(Hydroxymethyl)-7,8-dihydropterin + 4-Aminobenzoate <=> Dihydropteroate + H2O (R03066, EC 2.5.1.15). Catalysed by 2-amino-4-hydroxy-6-hydroxymethyldihydropteridine diphosphokinase / dihydropteroate synthase: COCSUDRAFT_14477.
8. Dihydropteroate => Dihydrofolate. ATP + Dihydropteroate + L-Glutamate <=> ADP + Orthophosphate + Dihydrofolate (R02237, EC 6.3.2.12, 6.3.2.17). Catalysed by folylpolyglutamate synthase: COCSUDRAFT_43769; dihydrofolate synthase: COCSUDRAFT_47836.
9. Dihydrofolate <=> Tetrahydrofolate. Tetrahydrofolate + NAD+ <=> Dihydrofolate + NADH + H+ (R00936, EC 1.5.1.3). Catalysed by dihydrofolate reductase / thymidylate synthase: COCSUDRAFT_37014. Alternatively: Tetrahydrofolate + NADP+ <=> Dihydrofolate + NADPH + H+ (R00939, EC 1.5.1.3). Catalysed by dihydrofolate reductase / thymidylate synthase: COCSUDRAFT_37014.

Reaction sequence 18 (genes listed for only part of it)
1. GTP => 2,5-Diamino-6-(5-phospho-D-ribosylamino)pyrimidin-4(3H)-one. Reaction R00425. No gene is listed for this step.
2. 2,5-Diamino-6-(5-phospho-D-ribosylamino)pyrimidin-4(3H)-one => 2,5-Diamino-6-(5-phospho-D-ribitylamino)pyrimidin-4(3H)-one. Reaction R09375 or R09376. No gene is listed for this step.
3. 2,5-Diamino-6-(5-phospho-D-ribitylamino)pyrimidin-4(3H)-one => 5-Amino-6-(5'-phospho-D-ribitylamino)uracil. Reaction R09377. No gene is listed for this step.
4. 5-Amino-6-(5'-phospho-D-ribitylamino)uracil => 5-Amino-6-(1-D-ribitylamino)uracil. 5-Amino-6-(5'-phospho-D-ribitylamino)uracil + H2O <=> 5-Amino-6-(1-D-ribitylamino)uracil + Orthophosphate (R07280, EC 3.1.3.104). Catalysed by 5-amino-6-(5-phospho-D-ribitylamino)uracil phosphatase: COCSUDRAFT_26921.
5. New starting compound: D-Ribulose 5-phosphate => L-3,4-Dihydroxybutan-2-one 4-phosphate. Reaction R07281. No gene is listed for this step.
6. 5-Amino-6-(1-D-ribitylamino)uracil + L-3,4-Dihydroxybutan-2-one 4-phosphate => 6,7-Dimethyl-8-(D-ribityl)lumazine. 5-Amino-6-(1-D-ribitylamino)uracil + L-3,4-Dihydroxybutan-2-one 4-phosphate <=> 6,7-Dimethyl-8-(D-ribityl)lumazine + 2 H2O + Orthophosphate (R04457, EC 2.5.1.78). Catalysed by 6,7-dimethyl-8-ribityllumazine synthase: COCSUDRAFT_62321.
7. 6,7-Dimethyl-8-(D-ribityl)lumazine => Riboflavin. 2 6,7-Dimethyl-8-(D-ribityl)lumazine <=> Riboflavin + 5-Amino-6-(1-D-ribitylamino)uracil (R00066, EC 2.5.1.9). Catalysed by riboflavin synthase: COCSUDRAFT_44812.
8. Riboflavin => FMN. ATP + Riboflavin <=> ADP + FMN (R00549, EC 2.7.1.26). Catalysed by riboflavin kinase: COCSUDRAFT_46821; riboflavin kinase / FMN hydrolase: COCSUDRAFT_53673.
9. FMN => FAD. ATP + FMN <=> Diphosphate + FAD (R00161, EC 2.7.7.2). Catalysed by FAD synthetase: COCSUDRAFT_17414.

Reaction sequence 19 (genes listed for only part of it)
1. Glycine + NAD+ => ADP-5-ethyl-4-methylthiazole-2-carboxylate. NAD+ + Glycine + [Protein]-L-cysteine <=> ADP-5-ethyl-4-methylthiazole-2-carboxylate + Nicotinamide + [Protein]-dehydroalanine + 3 H2O (R10685, EC 2.4.2.60). Catalysed by cysteine-dependent adenosine diphosphate thiazole synthase: COCSUDRAFT_14398.
2. ADP-5-ethyl-4-methylthiazole-2-carboxylate => 2-(2-Carboxy-4-methylthiazol-5-yl)ethyl phosphate. Reaction R10711. No gene is listed for this step.
3. New starting compound: Aminoimidazole ribotide => 4-Amino-2-methyl-5-(phosphooxymethyl)pyrimidine. Aminoimidazole ribotide + S-Adenosyl-L-methionine <=> 4-Amino-2-methyl-5-(phosphooxymethyl)pyrimidine + 5'-Deoxyadenosine + L-Methionine + Formate + CO (R03472, EC 4.1.99.17). Catalysed by phosphomethylpyrimidine synthase: COCSUDRAFT_54252.
4. 4-Amino-2-methyl-5-(phosphooxymethyl)pyrimidine => 4-Amino-5-hydroxymethyl-2-methylpyrimidine diphosphate. ATP + 4-Amino-2-methyl-5-(phosphooxymethyl)pyrimidine <=> ADP + 4-Amino-5-hydroxymethyl-2-methylpyrimidine diphosphate (R04509, EC 2.7.4.7). Catalysed by hydroxymethylpyrimidine kinase / phosphomethylpyrimidine kinase / thiamine-phosphate diphosphorylase: COCSUDRAFT_2352.
5. 4-Amino-5-hydroxymethyl-2-methylpyrimidine diphosphate + 2-(2-Carboxy-4-methylthiazol-5-yl)ethyl phosphate => Thiamin monophosphate. 4-Amino-5-hydroxymethyl-2-methylpyrimidine diphosphate + 2-(2-Carboxy-4-methylthiazol-5-yl)ethyl phosphate <=> Thiamin monophosphate + Diphosphate + CO2 (R10712, EC 2.5.1.3). Catalysed by hydroxymethylpyrimidine kinase / phosphomethylpyrimidine kinase / thiamine-phosphate diphosphorylase: COCSUDRAFT_2352.
6. Thiamin monophosphate => Thiamine. Reaction R02135. No gene is listed for this step.
7. Thiamine => Thiamin diphosphate. ATP + Thiamine <=> AMP + Thiamin diphosphate (R00619, EC 2.7.6.2). Catalysed by thiamine pyrophosphokinase: COCSUDRAFT_33727.

Reaction sequence 20 (genes listed for only part of it)
1. Pantothenate => D-4'-Phosphopantothenate. Reaction R03018. No gene is listed for this step.
2. D-4'-Phosphopantothenate => (R)-4'-Phosphopantothenoyl-L-cysteine. ATP + D-4'-Phosphopantothenate + L-Cysteine <=> AMP + Diphosphate + (R)-4'-Phosphopantothenoyl-L-cysteine (R04230, EC 6.3.2.51). Catalysed by phosphopantothenate---cysteine ligase (ATP): COCSUDRAFT_37270.
3. (R)-4'-Phosphopantothenoyl-L-cysteine => Pantetheine 4'-phosphate. (R)-4'-Phosphopantothenoyl-L-cysteine <=> Pantetheine 4'-phosphate + CO2 (R03269, EC 4.1.1.36). Catalysed by phosphopantothenoylcysteine decarboxylase: COCSUDRAFT_36666.
4. Pantetheine 4'-phosphate => Dephospho-CoA. ATP + Pantetheine 4'-phosphate <=> Diphosphate + Dephospho-CoA (R03035, EC 2.7.7.3). Catalysed by pantetheine-phosphate adenylyltransferase: COCSUDRAFT_55812.
5. Dephospho-CoA => CoA. ATP + Dephospho-CoA <=> ADP + CoA (R00130, EC 2.7.1.24). Catalysed by dephospho-CoA kinase: COCSUDRAFT_28647.

Reaction sequence 21 (genes listed for only part of it)
1. GTP => (8S)-3',8-Cyclo-7,8-dihydroguanosine 5'-triphosphate. Reaction R09394. No gene is listed for this step.
2. (8S)-3',8-Cyclo-7,8-dihydroguanosine 5'-triphosphate => Precursor Z. (8S)-3',8-Cyclo-7,8-dihydroguanosine 5'-triphosphate + H2O <=> Precursor Z + Diphosphate (R11372, EC 4.6.1.17). Catalysed by cyclic pyranopterin monophosphate synthase: COCSUDRAFT_37164.
3. Precursor Z => Molybdopterin. Precursor Z + 2 Thiocarboxy-[sulfur-carrier protein] <=> Molybdopterin + 2 Sulfur-carrier protein (R09395, EC 2.8.1.12). Catalysed by molybdopterin synthase catalytic subunit: COCSUDRAFT_38113.
4. Molybdopterin => Adenylated molybdopterin. ATP + Molybdopterin <=> Diphosphate + Adenylated molybdopterin (R09726, EC 2.7.7.75). Catalysed by gephyrin: COCSUDRAFT_47932.
5. Adenylated molybdopterin => Molybdoenzyme molybdenum cofactor. Adenylated molybdopterin + Molybdate <=> Molybdoenzyme molybdenum cofactor + AMP + H2O (R09735, EC 2.10.1.1). Catalysed by gephyrin: COCSUDRAFT_47932.

Reaction sequence 22 (genes listed for only part of it)
1. L-Valine <=> 3-Methyl-2-oxobutanoic acid. L-Valine + 2-Oxoglutarate <=> 3-Methyl-2-oxobutanoic acid + L-Glutamate (R01214, EC 2.6.1.42). Catalysed by branched-chain amino acid aminotransferase: COCSUDRAFT_26582, COCSUDRAFT_63092.
2. 3-Methyl-2-oxobutanoic acid => 2-Dehydropantoate. 5,10-Methylenetetrahydrofolate + 3-Methyl-2-oxobutanoic acid + H2O <=> Tetrahydrofolate + 2-Dehydropantoate (R01226, EC 2.1.2.11). Catalysed by 3-methyl-2-oxobutanoate hydroxymethyltransferase: COCSUDRAFT_29548.
3. 2-Dehydropantoate => (R)-Pantoate. Reaction R02472. No gene is listed for this step.
4. New starting compound: L-Aspartate => beta-Alanine. Reaction R00489. No gene is listed for this step.
5. (R)-Pantoate + beta-Alanine => Pantothenate. ATP + (R)-Pantoate + beta-Alanine <=> AMP + Diphosphate + Pantothenate (R02473, EC 6.3.2.1). Catalysed by pantoate--beta-alanine ligase: COCSUDRAFT_12975.

Further reactions
2,5-Diamino-6-(5-phospho-D-ribosylamino)pyrimidin-4(3H)-one => 5-Amino-6-(5'-phosphoribosylamino)uracil. 2,5-Diamino-6-(5-phospho-D-ribosylamino)pyrimidin-4(3H)-one + H2O <=> 5-Amino-6-(5'-phosphoribosylamino)uracil + Ammonia (R03459, EC 3.5.4.26). Catalysed by diaminohydroxyphosphoribosylaminopyrimidine deaminase / 5-amino-6-(5-phosphoribosylamino)uracil reductase: COCSUDRAFT_11696.
5-Amino-6-(5'-phosphoribosylamino)uracil => 5-Amino-6-(5'-phospho-D-ribitylamino)uracil. 5-Amino-6-(5'-phospho-D-ribitylamino)uracil + NADP+ <=> 5-Amino-6-(5'-phosphoribosylamino)uracil + NADPH + H+ (R03458, EC 1.1.1.193). Catalysed by diaminohydroxyphosphoribosylaminopyrimidine deaminase / 5-amino-6-(5-phosphoribosylamino)uracil reductase: COCSUDRAFT_11696.
4-Hydroxybenzoate + all-trans-Polyprenyl diphosphate => 4-Hydroxy-3-polyprenylbenzoate. all-trans-Polyprenyl diphosphate + 4-Hydroxybenzoate <=> 4-Hydroxy-3-polyprenylbenzoate + Diphosphate (R05000, EC 2.5.1.39). Catalysed by 4-hydroxybenzoate polyprenyltransferase: COCSUDRAFT_34769.
2-Methoxy-6-all-trans-polyprenyl-1,4-benzoquinol => 5-Methoxy-2-methyl-3-(all-trans-polyprenyl)benzene-1,4-diol. S-Adenosyl-L-methionine + 2-Methoxy-6-all-trans-polyprenyl-1,4-benzoquinol <=> S-Adenosyl-L-homocysteine + 5-Methoxy-2-methyl-3-(all-trans-polyprenyl)benzene-1,4-diol (R09737, EC 2.1.1.201). Catalysed by 2-methoxy-6-polyprenyl-1,4-benzoquinol methylase: COCSUDRAFT_41267.
L-Kynurenine => 3-Hydroxy-L-kynurenine. L-Kynurenine + Oxygen + NADPH + H+ <=> 3-Hydroxy-L-kynurenine + NADP+ + H2O (R01960, EC 1.14.13.9). Catalysed by kynurenine 3-monooxygenase: COCSUDRAFT_62855, COCSUDRAFT_64116.
4-Hydroxy-3-polyprenylbenzoate => 3,4-Dihydroxy-5-polyprenylbenzoate. 4-Hydroxy-3-polyprenylbenzoate + 2 Reduced [2Fe-2S] ferredoxin + Oxygen + 2 H+ <=> 3,4-Dihydroxy-5-polyprenylbenzoate + 2 Oxidized [2Fe-2S] ferredoxin + H2O (R08770, EC 1.14.15.45). Catalysed by 4-hydroxy-3-polyprenylbenzoate 5-hydroxylase / 2-methoxy-6-polyprenylphenol 4-hydroxylase: COCSUDRAFT_36009.
3-Methoxy-4-hydroxy-5-polyprenylbenzoate => 2-Polyprenyl-6-methoxyphenol. 3-Methoxy-4-hydroxy-5-polyprenylbenzoate <=> 2-Polyprenyl-6-methoxyphenol + CO2 (R08772, EC 4.1.1.130). Catalysed by 4-hydroxy-3-methoxy-5-polyprenylbenzoate decarboxylase: COCSUDRAFT_14513.
7,8-Dihydroneopterin => 6-(Hydroxymethyl)-7,8-dihydropterin. 7,8-Dihydroneopterin <=> Glycolaldehyde + 6-(Hydroxymethyl)-7,8-dihydropterin (R03504, EC 4.1.2.25). Catalysed by 7,8-dihydroneopterin aldolase/epimerase/oxygenase: COCSUDRAFT_57423.
2-Oxo-3-hydroxy-4-phosphobutanoate <=> O-Phospho-4-hydroxy-L-threonine. O-Phospho-4-hydroxy-L-threonine + 2-Oxoglutarate <=> 2-Oxo-3-hydroxy-4-phosphobutanoate + L-Glutamate (R05085, EC 2.6.1.52). Catalysed by phosphoserine aminotransferase: COCSUDRAFT_66577.
Pyridoxine phosphate => Pyridoxal phosphate. Pyridoxine phosphate + Oxygen <=> Hydrogen peroxide + Pyridoxal phosphate (R00278, EC 1.4.3.5). Catalysed by pyridoxamine 5'-phosphate oxidase: COCSUDRAFT_83579.
L-Glutamine => Carbamoyl phosphate. 2 ATP + L-Glutamine + HCO3- + H2O <=> 2 ADP + Orthophosphate + L-Glutamate + Carbamoyl phosphate (R00575, EC 6.3.5.5). Catalysed by carbamoyl-phosphate synthase large subunit: COCSUDRAFT_25106; carbamoyl-phosphate synthase small subunit: COCSUDRAFT_54860.
Carbamoyl phosphate => N-Carbamoyl-L-aspartate. Carbamoyl phosphate + L-Aspartate <=> Orthophosphate + N-Carbamoyl-L-aspartate (R01397, EC 2.1.3.2). Catalysed by aspartate carbamoyltransferase catalytic subunit: COCSUDRAFT_29636.
N-Carbamoyl-L-aspartate => (S)-Dihydroorotate. (S)-Dihydroorotate + H2O <=> N-Carbamoyl-L-aspartate (R01993, EC 3.5.2.3). Catalysed by dihydroorotase: COCSUDRAFT_13139.
(S)-Dihydroorotate => Orotate. (S)-Dihydroorotate + Quinone <=> Orotate + Hydroquinone (R01868, EC 1.3.5.2). Catalysed by dihydroorotate dehydrogenase: COCSUDRAFT_54582.
Orotate + 5-Phospho-alpha-D-ribose 1-diphosphate => Orotidine 5'-phosphate. Orotidine 5'-phosphate + Diphosphate <=> Orotate + 5-Phospho-alpha-D-ribose 1-diphosphate (R01870, EC 2.4.2.10). Catalysed by uridine monophosphate synthetase: COCSUDRAFT_54059.
Orotidine 5'-phosphate => UMP. Orotidine 5'-phosphate <=> UMP + CO2 (R00965, EC 4.1.1.23). Catalysed by uridine monophosphate synthetase: COCSUDRAFT_54059.
3-Aminopropanal => beta-Alanine. 3-Aminopropanal + NAD+ + H2O <=> beta-Alanine + NADH + H+ (R00904, EC 1.2.1.3). Catalysed by aldehyde dehydrogenase (NAD+): COCSUDRAFT_12562, COCSUDRAFT_31641, COCSUDRAFT_54894.
8-Amino-7-(carboxyamino)nonanoate => Dethiobiotin. 8-Amino-7-(carboxyamino)nonanoate + ATP <=> Dethiobiotin + ADP + Orthophosphate (R12934, EC 6.3.3.3). Catalysed by bifunctional dethiobiotin synthetase / spermidine---8-amino-7-oxononanoate transaminase: COCSUDRAFT_810.
D-Ribose 5-phosphate + D-Glyceraldehyde 3-phosphate + L-Glutamine => Pyridoxal phosphate. D-Ribose 5-phosphate + D-Glyceraldehyde 3-phosphate + L-Glutamine <=> Pyridoxal phosphate + L-Glutamate + 3 H2O + Orthophosphate (R10089, EC 4.3.3.6). Catalysed by pyridoxal 5'-phosphate synthase pdxS subunit: COCSUDRAFT_53181.
Chorismate => 4-Amino-4-deoxychorismate. Chorismate + L-Glutamine <=> 4-Amino-4-deoxychorismate + L-Glutamate (R01716, EC 2.6.1.85). Catalysed by para-aminobenzoate synthetase: COCSUDRAFT_83538.
4-Amino-4-deoxychorismate => 4-Aminobenzoate. 4-Amino-4-deoxychorismate <=> 4-Aminobenzoate + Pyruvate (R05553, EC 4.1.3.38). Catalysed by 4-amino-4-deoxychorismate lyase: COCSUDRAFT_30869.
Phylloquinone => Phylloquinol. Phylloquinone + NADH + H+ <=> Phylloquinol + NAD+ (R03816, EC 1.6.5.2). Catalysed by NAD(P)H dehydrogenase (quinone): COCSUDRAFT_31027, COCSUDRAFT_58332.
Heme => Heme O. Heme + H2O + trans,trans-Farnesyl diphosphate <=> Heme O + Diphosphate (R07411, EC 2.5.1.141). Catalysed by heme o synthase: COCSUDRAFT_52878.
Heme O => Heme A. Heme O + H2O + 2 Acceptor <=> Heme A + 2 Reduced acceptor (R07412, EC 1.17.99.9). Catalysed by heme a synthase: COCSUDRAFT_26626.
GTP => 7,8-Dihydroneopterin 3'-triphosphate. GTP + H2O <=> 7,8-Dihydroneopterin 3'-triphosphate + Formate (R00424, EC 3.5.4.16). Catalysed by GTP cyclohydrolase IA: COCSUDRAFT_18992.
4-Methyl-5-(2-phosphooxyethyl)thiazole + 4-Amino-5-hydroxymethyl-2-methylpyrimidine diphosphate => Thiamin monophosphate. 4-Amino-5-hydroxymethyl-2-methylpyrimidine diphosphate + 4-Methyl-5-(2-phosphooxyethyl)thiazole <=> Diphosphate + Thiamin monophosphate (R03223, EC 2.5.1.3). Catalysed by hydroxymethylpyrimidine kinase / phosphomethylpyrimidine kinase / thiamine-phosphate diphosphorylase: COCSUDRAFT_2352.
Menaquinone => Menaquinol. Menaquinone + H+ + NADH <=> Menaquinol + NAD+ (R02964, EC 1.6.5.2). Catalysed by NAD(P)H dehydrogenase (quinone): COCSUDRAFT_31027, COCSUDRAFT_58332.
NAD+ => NADP+. ATP + NAD+ <=> ADP + NADP+ (R00104, EC 2.7.1.23). Catalysed by NAD+ kinase: COCSUDRAFT_49005, COCSUDRAFT_63074.
Dihydrofolate <=> Folate. Dihydrofolate + NAD+ <=> Folate + NADH + H+ (R02235, EC 1.5.1.3). Catalysed by dihydrofolate reductase / thymidylate synthase: COCSUDRAFT_37014.
Folate => Tetrahydrofolate. Tetrahydrofolate + 2 NAD+ <=> Folate + 2 NADH + 2 H+ (R00937, EC 1.5.1.3). Catalysed by dihydrofolate reductase / thymidylate synthase: COCSUDRAFT_37014.
Tetrahydrofolate <=> THF-L-glutamate. ATP + Tetrahydrofolate + L-Glutamate <=> ADP + Orthophosphate + THF-L-glutamate (R00942, EC 6.3.2.17). Catalysed by folylpolyglutamate synthase: COCSUDRAFT_43769.
Folate => Tetrahydrofolate. Tetrahydrofolate + 2 NADP+ <=> Folate + 2 NADPH + 2 H+ (R00940, EC 1.5.1.3). Catalysed by dihydrofolate reductase / thymidylate synthase: COCSUDRAFT_37014.
Dihydrofolate <=> Folate. Dihydrofolate + NADP+ <=> Folate + NADPH + H+ (R02236, EC 1.5.1.3). Catalysed by dihydrofolate reductase / thymidylate synthase: COCSUDRAFT_37014.
4-Amino-5-hydroxymethyl-2-methylpyrimidine => 4-Amino-2-methyl-5-(phosphooxymethyl)pyrimidine. ATP + 4-Amino-5-hydroxymethyl-2-methylpyrimidine <=> ADP + 4-Amino-2-methyl-5-(phosphooxymethyl)pyrimidine (R03471, EC 2.7.1.49). Catalysed by hydroxymethylpyrimidine kinase / phosphomethylpyrimidine kinase / thiamine-phosphate diphosphorylase: COCSUDRAFT_2352.
5-(2-Hydroxyethyl)-4-methylthiazole => 4-Methyl-5-(2-phosphooxyethyl)thiazole. ATP + 5-(2-Hydroxyethyl)-4-methylthiazole <=> ADP + 4-Methyl-5-(2-phosphooxyethyl)thiazole (R04448, EC 2.7.1.50). Catalysed by hydroxyethylthiazole kinase: COCSUDRAFT_18922.
Enzyme N6-(dihydrolipoyl)lysine <=> Enzyme N6-(lipoyl)lysine. Enzyme N6-(dihydrolipoyl)lysine + NAD+ <=> Enzyme N6-(lipoyl)lysine + NADH + H+ (R07618, EC 1.8.1.4). Catalysed by dihydrolipoyl dehydrogenase: COCSUDRAFT_35270, COCSUDRAFT_67663.
Pyridoxal <=> Pyridoxal phosphate. Pyridoxal phosphate + H2O <=> Pyridoxal + Orthophosphate (R00173, EC 3.1.3.74). Catalysed by pyridoxal phosphate phosphatase PHOSPHO2: COCSUDRAFT_41939.
Pyridoxal <=> Pyridoxal phosphate. ATP + Pyridoxal <=> ADP + Pyridoxal phosphate (R00174, EC 2.7.1.35). Catalysed by pyridoxine kinase: COCSUDRAFT_18254.
L-Methionine => S-Adenosyl-L-methionine. Orthophosphate + Diphosphate + S-Adenosyl-L-methionine <=> ATP + L-Methionine + H2O (R00177, EC 2.5.1.6). Catalysed by S-adenosylmethionine synthetase: COCSUDRAFT_26819.
Pyridoxine <=> Pyridoxine phosphate. ATP + Pyridoxine <=> ADP + Pyridoxine phosphate (R01909, EC 2.7.1.35). Catalysed by pyridoxine kinase: COCSUDRAFT_18254.
Pyridoxine <=> Pyridoxine phosphate. Pyridoxine + Orthophosphate <=> Pyridoxine phosphate + H2O (R01911, EC 3.1.3.74). Catalysed by pyridoxal phosphate phosphatase PHOSPHO2: COCSUDRAFT_41939.
3-(4-Hydroxyphenyl)pyruvate => Homogentisate. 3-(4-Hydroxyphenyl)pyruvate + Oxygen <=> Homogentisate + CO2 (R02521, EC 1.13.11.27). Catalysed by 4-hydroxyphenylpyruvate dioxygenase: COCSUDRAFT_27488.
L-Cysteine => [Enzyme]-S-sulfanylcysteine. [Enzyme]-cysteine + L-Cysteine <=> [Enzyme]-S-sulfanylcysteine + L-Alanine (R07460, EC 2.8.1.7). Catalysed by cysteine desulfurase: COCSUDRAFT_14927.
THF-polyglutamate <=> THF-polyglutamate. ATP + THF-polyglutamate(n) + L-Glutamate <=> ADP + Orthophosphate + THF-polyglutamate(n+1) (R04241, EC 6.3.2.17). Catalysed by folylpolyglutamate synthase: COCSUDRAFT_43769.
THF-polyglutamate => Tetrahydrofolate. THF-polyglutamate + (n-1) H2O <=> Tetrahydrofolate + (n-1) L-Glutamate (R04242, EC 3.4.19.9). Catalysed by gamma-glutamyl hydrolase: COCSUDRAFT_31205, COCSUDRAFT_54091, COCSUDRAFT_64380.

Name of this pathway: Biosynthesis of cofactors - Coccomyxa subellipsoidea
KEGG pathway csl01240

Modules complete in this genome
Tocopherol/tocotorienol biosynthesis, homogentisate + phytyl/geranylgeranyl-PP => tocopherol/tocotorienol (M00112)
Adenine ribonucleotide biosynthesis, IMP => ADP,ATP (M00049)
Pyrimidine ribonucleotide biosynthesis, UMP => UDP/UTP,CDP/CTP (M00052)
C1-unit interconversion, prokaryotes (M00140)
Ascorbate biosynthesis, plants, fructose-6P => ascorbate (M00114)
NAD biosynthesis, aspartate => quinolinate => NAD (M00115)
Glutathione biosynthesis, glutamate => glutathione (M00118)
Heme biosynthesis, plants and bacteria, glutamate => heme (M00121)
Biotin biosynthesis, pimeloyl-ACP/CoA => biotin (M00123)
Lipoic acid biosynthesis, plants and bacteria, octanoyl-ACP => dihydrolipoyl-E2/H (M00881)
Lipoic acid biosynthesis, eukaryotes, octanoyl-ACP => dihydrolipoyl-H (M00882)
Plastoquinone biosynthesis, homogentisate + solanesyl-PP => plastoquinol (M00933)
